One subsystem of AAA044D11 (joshamilton/Hamilton_acI_2017), a genome-scale metabolic model of an organism or community that the file does not name: 13 reactions and 17 genes.
The model file names no subsystems; reactions are grouped by the subsystem or pathway that their identifiers have in BiGG, VMH, KEGG or MetaCyc, so a group may be only a fragment of its pathway.

reaction | equation | compartment | EC | gene rule | PMID
L-Homoserine:NADP+ oxidoreductase | L-Homoserine <-> L-Aspartate4-semialdehyde | cytosol | 1.1.1.3 | AAA044D11_CDS_2182 | -
L-Homoserine:NAD+ oxidoreductase | L-Homoserine <-> L-Aspartate4-semialdehyde | cytosol | 1.1.1.3 | AAA044D11_CDS_2182 | -
3-Phospho-D-glycerate:NAD+ 2-oxidoreductase | 3-Phosphoglycerate <-> 3-Phosphonooxypyruvate | cytosol | 1.1.1.95 | AAA044D11_CDS_1392 or AAA044D11_CDS_1616 or AAA044D11_CDS_1058 | -
3-Phosphoserine:2-oxoglutarate aminotransferase | phosphoserine <-> 3-Phosphonooxypyruvate | cytosol | 2.6.1.52 | AAA044D11_CDS_1967 | -
ATP:L-homoserine O-phosphotransferase | L-Homoserine <-> O-Phospho-L-homoserine | cytosol | 2.7.1.39 | AAA044D11_CDS_2180 | -
O-Phospho-L-homoserine phospho-lyase (adding water) | O-Phospho-L-homoserine -> L-Threonine | cytosol | 4.2.3.1, 4.2.99.2 | AAA044D11_CDS_2181 | -
5,10-Methylenetetrahydrofolate:glycine hydroxymethyltransferase | Glycine <-> L-Serine | cytosol | 2.1.2.1 | AAA044D11_CDS_1652 | -
ATP:L-aspartate 4-phosphotransferase | L-Aspartate <-> 4-Phospho-L-aspartate | cytosol | 2.7.2.4 | AAA044D11_CDS_1901 | -
L-Aspartate-4-semialdehyde:NADP+ oxidoreductase (phosphorylating) | 4-Phospho-L-aspartate -> L-Aspartate4-semialdehyde | cytosol | 1.2.1.11 | AAA044D11_CDS_1902 | -
L-O-Phosphoserine phosphohydrolase | phosphoserine -> L-Serine | cytosol | 3.1.3.3 | AAA044D11_CDS_1603 or AAA044D11_CDS_1333 | -
glycine:lipoylprotein oxidoreductase (decarboxylating and | Glycine + Lipoylprotein -> S-Aminomethyldihydrolipoylprotein | cytosol | 1.4.4.2 | AAA044D11_CDS_2024 or AAA044D11_CDS_1262 or AAA044D11_CDS_2025 | -
S-aminomethyldihydrolipoylprotein:(6S)-tetrahydrofolate | S-Aminomethyldihydrolipoylprotein -> Dihydrolipolprotein | cytosol | 2.1.2.10 | AAA044D11_CDS_1267 and AAA044D11_CDS_2265 | -
dihydrolipoylprotein:NAD+ oxidoreductase | Dihydrolipolprotein <-> Lipoylprotein | cytosol | 1.8.1.4 | (AAA044D11_CDS_1267 and AAA044D11_CDS_2024 and AAA044D11_CDS_2025) or (AAA044D11_CDS_1267 and AAA044D11_CDS_1262) | -

Genes: AAA044D11_CDS_2182, AAA044D11_CDS_1392, AAA044D11_CDS_1616, AAA044D11_CDS_1058, AAA044D11_CDS_2024, AAA044D11_CDS_1262, AAA044D11_CDS_2025, AAA044D11_CDS_2181, AAA044D11_CDS_1967, AAA044D11_CDS_2180, AAA044D11_CDS_1652, AAA044D11_CDS_1901, AAA044D11_CDS_1267, AAA044D11_CDS_2265, AAA044D11_CDS_1902, AAA044D11_CDS_1603, AAA044D11_CDS_1333

Subsystem: Glycine, serine and threonine metabolism